Organism: Pseudomonas aeruginosa
Category: Metabolite Pathway / Metabolic
Propagated by homology from SMP0002072

Description
Thiosulfate sulfurtransferase (also known as rhodanese) can facilitate the transfer of a sulfur atom from sulfur donors to nucleophilic sulfur acceptors, and it has been found in many major phyla (prokaryotic and eukaryotic). The role of thiosulfate sulfurtransferase might be the detoxification of cyanide in both bacteria and mammals, or it might also involve in formation of prosthetic groups in iron-sulfur proteins. In this pathway, thiosulfate and hydrogen cyanide have been catalyzed by thiosulfate sulfurtransferase to form thiocyanate and sulfite. Sulfite is used in later sulfur metabolism.

Pathway: Thiosulfate Disproportionation III (SMP0666866)